# Apolipoprotein E (gene APOE, UniProt P02649, HMDBP01986, locus 19q13.2); also called Apo-E (part 13 of 36)

Organism: Homo sapiens

## Associated metabolites
TG(24:0/18:3(6Z,9Z,12Z)/24:0) (PMID 22347399); TG(24:0/18:3(6Z,9Z,12Z)/14:1(9Z)) (PMID 22347399); TG(24:0/18:3(6Z,9Z,12Z)/16:1(9Z)) (PMID 22347399); TG(24:0/18:3(6Z,9Z,12Z)/18:1(11Z)) (PMID 22347399); TG(24:0/18:3(6Z,9Z,12Z)/18:1(9Z)) (PMID 22347399); TG(24:0/18:3(6Z,9Z,12Z)/20:1(11Z)) (PMID 22347399); TG(24:0/18:3(6Z,9Z,12Z)/20:3(5Z,8Z,11Z)) (PMID 22347399); TG(24:0/18:3(6Z,9Z,12Z)/22:1(13Z)) (PMID 22347399); TG(24:0/18:3(6Z,9Z,12Z)/24:1(15Z)) (PMID 22347399); TG(24:0/18:3(6Z,9Z,12Z)/18:2(9Z,12Z)) (PMID 22347399); TG(24:0/18:3(6Z,9Z,12Z)/18:3(6Z,9Z,12Z)) (PMID 22347399); TG(24:0/18:3(6Z,9Z,12Z)/20:2n6) (PMID 22347399); TG(24:0/18:3(6Z,9Z,12Z)/20:3n6) (PMID 22347399); TG(24:0/18:3(6Z,9Z,12Z)/20:4(5Z,8Z,11Z,14Z)) (PMID 22347399); TG(24:0/18:3(6Z,9Z,12Z)/22:2(13Z,16Z)) (PMID 22347399); TG(24:0/18:3(6Z,9Z,12Z)/22:4(7Z,10Z,13Z,16Z)) (PMID 22347399); TG(24:0/18:3(6Z,9Z,12Z)/22:5(4Z,7Z,10Z,13Z,16Z)) (PMID 22347399); TG(24:0/18:3(6Z,9Z,12Z)/18:3(9Z,12Z,15Z)) (PMID 22347399); TG(24:0/18:3(6Z,9Z,12Z)/18:4(6Z,9Z,12Z,15Z)) (PMID 22347399); TG(24:0/18:3(6Z,9Z,12Z)/20:4(8Z,11Z,14Z,17Z)) (PMID 22347399); TG(24:0/18:3(6Z,9Z,12Z)/20:5(5Z,8Z,11Z,14Z,17Z)) (PMID 22347399); TG(24:0/18:3(6Z,9Z,12Z)/22:5(7Z,10Z,13Z,16Z,19Z)) (PMID 22347399); TG(24:0/18:3(6Z,9Z,12Z)/22:6(4Z,7Z,10Z,13Z,16Z,19Z)) (PMID 22347399); TG(24:0/18:3(6Z,9Z,12Z)/O-18:0) (PMID 22347399); TG(24:0/20:2n6/24:0) (PMID 22347399); TG(24:0/20:2n6/14:1(9Z)) (PMID 22347399); TG(24:0/20:2n6/16:1(9Z)) (PMID 22347399); TG(24:0/20:2n6/18:1(11Z)) (PMID 22347399); TG(24:0/20:2n6/18:1(9Z)) (PMID 22347399); TG(24:0/20:2n6/20:1(11Z)) (PMID 22347399); TG(24:0/20:2n6/20:3(5Z,8Z,11Z)) (PMID 22347399); TG(24:0/20:2n6/22:1(13Z)) (PMID 22347399); TG(24:0/20:2n6/24:1(15Z)) (PMID 22347399); TG(24:0/20:2n6/18:2(9Z,12Z)) (PMID 22347399); TG(24:0/20:2n6/18:3(6Z,9Z,12Z)) (PMID 22347399); TG(24:0/20:2n6/20:2n6) (PMID 22347399); TG(24:0/20:2n6/20:3n6) (PMID 22347399); TG(24:0/20:2n6/20:4(5Z,8Z,11Z,14Z)) (PMID 22347399); TG(24:0/20:2n6/22:2(13Z,16Z)) (PMID 22347399); TG(24:0/20:2n6/22:4(7Z,10Z,13Z,16Z)) (PMID 22347399); TG(24:0/20:2n6/22:5(4Z,7Z,10Z,13Z,16Z)) (PMID 22347399); TG(24:0/20:2n6/18:3(9Z,12Z,15Z)) (PMID 22347399); TG(24:0/20:2n6/18:4(6Z,9Z,12Z,15Z)) (PMID 22347399); TG(24:0/20:2n6/20:4(8Z,11Z,14Z,17Z)) (PMID 22347399); TG(24:0/20:2n6/20:5(5Z,8Z,11Z,14Z,17Z)) (PMID 22347399); TG(24:0/20:2n6/22:5(7Z,10Z,13Z,16Z,19Z)) (PMID 22347399); TG(24:0/20:2n6/22:6(4Z,7Z,10Z,13Z,16Z,19Z)) (PMID 22347399); TG(24:0/20:2n6/O-18:0) (PMID 22347399); TG(24:0/20:3n6/24:0) (PMID 22347399); TG(24:0/20:3n6/14:1(9Z)) (PMID 22347399); TG(24:0/20:3n6/16:1(9Z)) (PMID 22347399); TG(24:0/20:3n6/18:1(11Z)) (PMID 22347399); TG(24:0/20:3n6/18:1(9Z)) (PMID 22347399); TG(24:0/20:3n6/20:1(11Z)) (PMID 22347399); TG(24:0/20:3n6/20:3(5Z,8Z,11Z)) (PMID 22347399); TG(24:0/20:3n6/22:1(13Z)) (PMID 22347399); TG(24:0/20:3n6/24:1(15Z)) (PMID 22347399); TG(24:0/20:3n6/18:2(9Z,12Z)) (PMID 22347399); TG(24:0/20:3n6/18:3(6Z,9Z,12Z)) (PMID 22347399); TG(24:0/20:3n6/20:2n6) (PMID 22347399); TG(24:0/20:3n6/20:3n6) (PMID 22347399); TG(24:0/20:3n6/20:4(5Z,8Z,11Z,14Z)) (PMID 22347399); TG(24:0/20:3n6/22:2(13Z,16Z)) (PMID 22347399); TG(24:0/20:3n6/22:4(7Z,10Z,13Z,16Z)) (PMID 22347399); TG(24:0/20:3n6/22:5(4Z,7Z,10Z,13Z,16Z)) (PMID 22347399); TG(24:0/20:3n6/18:3(9Z,12Z,15Z)) (PMID 22347399); TG(24:0/20:3n6/18:4(6Z,9Z,12Z,15Z)) (PMID 22347399); TG(24:0/20:3n6/20:4(8Z,11Z,14Z,17Z)) (PMID 22347399); TG(24:0/20:3n6/20:5(5Z,8Z,11Z,14Z,17Z)) (PMID 22347399); TG(24:0/20:3n6/22:5(7Z,10Z,13Z,16Z,19Z)) (PMID 22347399); TG(24:0/20:3n6/22:6(4Z,7Z,10Z,13Z,16Z,19Z)) (PMID 22347399); TG(24:0/20:3n6/O-18:0) (PMID 22347399); TG(24:0/20:4(5Z,8Z,11Z,14Z)/24:0) (PMID 22347399); TG(24:0/20:4(5Z,8Z,11Z,14Z)/14:1(9Z)) (PMID 22347399); TG(24:0/20:4(5Z,8Z,11Z,14Z)/16:1(9Z)) (PMID 22347399); TG(24:0/20:4(5Z,8Z,11Z,14Z)/18:1(11Z)) (PMID 22347399); TG(24:0/20:4(5Z,8Z,11Z,14Z)/18:1(9Z)) (PMID 22347399); TG(24:0/20:4(5Z,8Z,11Z,14Z)/20:1(11Z)) (PMID 22347399); TG(24:0/20:4(5Z,8Z,11Z,14Z)/20:3(5Z,8Z,11Z)) (PMID 22347399); TG(24:0/20:4(5Z,8Z,11Z,14Z)/22:1(13Z)) (PMID 22347399); TG(24:0/20:4(5Z,8Z,11Z,14Z)/24:1(15Z)) (PMID 22347399); TG(24:0/20:4(5Z,8Z,11Z,14Z)/18:2(9Z,12Z)) (PMID 22347399); TG(24:0/20:4(5Z,8Z,11Z,14Z)/18:3(6Z,9Z,12Z)) (PMID 22347399); TG(24:0/20:4(5Z,8Z,11Z,14Z)/20:2n6) (PMID 22347399); TG(24:0/20:4(5Z,8Z,11Z,14Z)/20:3n6) (PMID 22347399); TG(24:0/20:4(5Z,8Z,11Z,14Z)/20:4(5Z,8Z,11Z,14Z)) (PMID 22347399); TG(24:0/20:4(5Z,8Z,11Z,14Z)/22:2(13Z,16Z)) (PMID 22347399); TG(24:0/20:4(5Z,8Z,11Z,14Z)/22:4(7Z,10Z,13Z,16Z)) (PMID 22347399); TG(24:0/20:4(5Z,8Z,11Z,14Z)/22:5(4Z,7Z,10Z,13Z,16Z)) (PMID 22347399); TG(24:0/20:4(5Z,8Z,11Z,14Z)/18:3(9Z,12Z,15Z)) (PMID 22347399); TG(24:0/20:4(5Z,8Z,11Z,14Z)/18:4(6Z,9Z,12Z,15Z)) (PMID 22347399); TG(24:0/20:4(5Z,8Z,11Z,14Z)/20:4(8Z,11Z,14Z,17Z)) (PMID 22347399); TG(24:0/20:4(5Z,8Z,11Z,14Z)/20:5(5Z,8Z,11Z,14Z,17Z)) (PMID 22347399); TG(24:0/20:4(5Z,8Z,11Z,14Z)/22:5(7Z,10Z,13Z,16Z,19Z)) (PMID 22347399); TG(24:0/20:4(5Z,8Z,11Z,14Z)/22:6(4Z,7Z,10Z,13Z,16Z,19Z)) (PMID 22347399); TG(24:0/20:4(5Z,8Z,11Z,14Z)/O-18:0) (PMID 22347399); TG(24:0/22:2(13Z,16Z)/24:0) (PMID 22347399); TG(24:0/22:2(13Z,16Z)/14:1(9Z)) (PMID 22347399); TG(24:0/22:2(13Z,16Z)/16:1(9Z)) (PMID 22347399); TG(24:0/22:2(13Z,16Z)/18:1(11Z)) (PMID 22347399); TG(24:0/22:2(13Z,16Z)/18:1(9Z)) (PMID 22347399); TG(24:0/22:2(13Z,16Z)/20:1(11Z)) (PMID 22347399); TG(24:0/22:2(13Z,16Z)/20:3(5Z,8Z,11Z)) (PMID 22347399); TG(24:0/22:2(13Z,16Z)/22:1(13Z)) (PMID 22347399); TG(24:0/22:2(13Z,16Z)/24:1(15Z)) (PMID 22347399); TG(24:0/22:2(13Z,16Z)/18:2(9Z,12Z)) (PMID 22347399); TG(24:0/22:2(13Z,16Z)/18:3(6Z,9Z,12Z)) (PMID 22347399); TG(24:0/22:2(13Z,16Z)/20:2n6) (PMID 22347399); TG(24:0/22:2(13Z,16Z)/20:3n6) (PMID 22347399); TG(24:0/22:2(13Z,16Z)/20:4(5Z,8Z,11Z,14Z)) (PMID 22347399); TG(24:0/22:2(13Z,16Z)/22:2(13Z,16Z)) (PMID 22347399); TG(24:0/22:2(13Z,16Z)/22:4(7Z,10Z,13Z,16Z)) (PMID 22347399); TG(24:0/22:2(13Z,16Z)/22:5(4Z,7Z,10Z,13Z,16Z)) (PMID 22347399); TG(24:0/22:2(13Z,16Z)/18:3(9Z,12Z,15Z)) (PMID 22347399); TG(24:0/22:2(13Z,16Z)/18:4(6Z,9Z,12Z,15Z)) (PMID 22347399); TG(24:0/22:2(13Z,16Z)/20:4(8Z,11Z,14Z,17Z)) (PMID 22347399); TG(24:0/22:2(13Z,16Z)/20:5(5Z,8Z,11Z,14Z,17Z)) (PMID 22347399); TG(24:0/22:2(13Z,16Z)/22:5(7Z,10Z,13Z,16Z,19Z)) (PMID 22347399); TG(24:0/22:2(13Z,16Z)/22:6(4Z,7Z,10Z,13Z,16Z,19Z)) (PMID 22347399); TG(24:0/22:2(13Z,16Z)/O-18:0) (PMID 22347399); TG(24:0/22:4(7Z,10Z,13Z,16Z)/24:0) (PMID 22347399); TG(24:0/22:4(7Z,10Z,13Z,16Z)/14:1(9Z)) (PMID 22347399); TG(24:0/22:4(7Z,10Z,13Z,16Z)/16:1(9Z)) (PMID 22347399); TG(24:0/22:4(7Z,10Z,13Z,16Z)/18:1(11Z)) (PMID 22347399); TG(24:0/22:4(7Z,10Z,13Z,16Z)/18:1(9Z)) (PMID 22347399); TG(24:0/22:4(7Z,10Z,13Z,16Z)/20:1(11Z)) (PMID 22347399); TG(24:0/22:4(7Z,10Z,13Z,16Z)/20:3(5Z,8Z,11Z)) (PMID 22347399); TG(24:0/22:4(7Z,10Z,13Z,16Z)/22:1(13Z)) (PMID 22347399); TG(24:0/22:4(7Z,10Z,13Z,16Z)/24:1(15Z)) (PMID 22347399); TG(24:0/22:4(7Z,10Z,13Z,16Z)/18:2(9Z,12Z)) (PMID 22347399); TG(24:0/22:4(7Z,10Z,13Z,16Z)/18:3(6Z,9Z,12Z)) (PMID 22347399); TG(24:0/22:4(7Z,10Z,13Z,16Z)/20:2n6) (PMID 22347399); TG(24:0/22:4(7Z,10Z,13Z,16Z)/20:3n6) (PMID 22347399); TG(24:0/22:4(7Z,10Z,13Z,16Z)/20:4(5Z,8Z,11Z,14Z)) (PMID 22347399); TG(24:0/22:4(7Z,10Z,13Z,16Z)/22:2(13Z,16Z)) (PMID 22347399); TG(24:0/22:4(7Z,10Z,13Z,16Z)/22:4(7Z,10Z,13Z,16Z)) (PMID 22347399); TG(24:0/22:4(7Z,10Z,13Z,16Z)/22:5(4Z,7Z,10Z,13Z,16Z)) (PMID 22347399); TG(24:0/22:4(7Z,10Z,13Z,16Z)/18:3(9Z,12Z,15Z)) (PMID 22347399); TG(24:0/22:4(7Z,10Z,13Z,16Z)/18:4(6Z,9Z,12Z,15Z)) (PMID 22347399); TG(24:0/22:4(7Z,10Z,13Z,16Z)/20:4(8Z,11Z,14Z,17Z)) (PMID 22347399); TG(24:0/22:4(7Z,10Z,13Z,16Z)/20:5(5Z,8Z,11Z,14Z,17Z)) (PMID 22347399); TG(24:0/22:4(7Z,10Z,13Z,16Z)/22:5(7Z,10Z,13Z,16Z,19Z)) (PMID 22347399); TG(24:0/22:4(7Z,10Z,13Z,16Z)/22:6(4Z,7Z,10Z,13Z,16Z,19Z)) (PMID 22347399); TG(24:0/22:4(7Z,10Z,13Z,16Z)/O-18:0) (PMID 22347399); TG(24:0/22:5(4Z,7Z,10Z,13Z,16Z)/24:0) (PMID 22347399); TG(24:0/22:5(4Z,7Z,10Z,13Z,16Z)/14:1(9Z)) (PMID 22347399); TG(24:0/22:5(4Z,7Z,10Z,13Z,16Z)/16:1(9Z)) (PMID 22347399); TG(24:0/22:5(4Z,7Z,10Z,13Z,16Z)/18:1(11Z)) (PMID 22347399); TG(24:0/22:5(4Z,7Z,10Z,13Z,16Z)/18:1(9Z)) (PMID 22347399); TG(24:0/22:5(4Z,7Z,10Z,13Z,16Z)/20:1(11Z)) (PMID 22347399); TG(24:0/22:5(4Z,7Z,10Z,13Z,16Z)/20:3(5Z,8Z,11Z)) (PMID 22347399); TG(24:0/22:5(4Z,7Z,10Z,13Z,16Z)/22:1(13Z)) (PMID 22347399); TG(24:0/22:5(4Z,7Z,10Z,13Z,16Z)/24:1(15Z)) (PMID 22347399); TG(24:0/22:5(4Z,7Z,10Z,13Z,16Z)/18:2(9Z,12Z)) (PMID 22347399); TG(24:0/22:5(4Z,7Z,10Z,13Z,16Z)/18:3(6Z,9Z,12Z)) (PMID 22347399); TG(24:0/22:5(4Z,7Z,10Z,13Z,16Z)/20:2n6) (PMID 22347399); TG(24:0/22:5(4Z,7Z,10Z,13Z,16Z)/20:3n6) (PMID 22347399); TG(24:0/22:5(4Z,7Z,10Z,13Z,16Z)/20:4(5Z,8Z,11Z,14Z)) (PMID 22347399); TG(24:0/22:5(4Z,7Z,10Z,13Z,16Z)/22:2(13Z,16Z)) (PMID 22347399); TG(24:0/22:5(4Z,7Z,10Z,13Z,16Z)/22:4(7Z,10Z,13Z,16Z)) (PMID 22347399); TG(24:0/22:5(4Z,7Z,10Z,13Z,16Z)/22:5(4Z,7Z,10Z,13Z,16Z)) (PMID 22347399); TG(24:0/22:5(4Z,7Z,10Z,13Z,16Z)/18:3(9Z,12Z,15Z)) (PMID 22347399); TG(24:0/22:5(4Z,7Z,10Z,13Z,16Z)/18:4(6Z,9Z,12Z,15Z)) (PMID 22347399); TG(24:0/22:5(4Z,7Z,10Z,13Z,16Z)/20:4(8Z,11Z,14Z,17Z)) (PMID 22347399); TG(24:0/22:5(4Z,7Z,10Z,13Z,16Z)/20:5(5Z,8Z,11Z,14Z,17Z)) (PMID 22347399); TG(24:0/22:5(4Z,7Z,10Z,13Z,16Z)/22:5(7Z,10Z,13Z,16Z,19Z)) (PMID 22347399); TG(24:0/22:5(4Z,7Z,10Z,13Z,16Z)/22:6(4Z,7Z,10Z,13Z,16Z,19Z)) (PMID 22347399); TG(24:0/22:5(4Z,7Z,10Z,13Z,16Z)/O-18:0) (PMID 22347399); TG(24:0/18:3(9Z,12Z,15Z)/24:0) (PMID 22347399); TG(24:0/18:3(9Z,12Z,15Z)/14:1(9Z)) (PMID 22347399); TG(24:0/18:3(9Z,12Z,15Z)/16:1(9Z)) (PMID 22347399); TG(24:0/18:3(9Z,12Z,15Z)/18:1(11Z)) (PMID 22347399); TG(24:0/18:3(9Z,12Z,15Z)/18:1(9Z)) (PMID 22347399); TG(24:0/18:3(9Z,12Z,15Z)/20:1(11Z)) (PMID 22347399); TG(24:0/18:3(9Z,12Z,15Z)/20:3(5Z,8Z,11Z)) (PMID 22347399); TG(24:0/18:3(9Z,12Z,15Z)/22:1(13Z)) (PMID 22347399); TG(24:0/18:3(9Z,12Z,15Z)/24:1(15Z)) (PMID 22347399); TG(24:0/18:3(9Z,12Z,15Z)/18:2(9Z,12Z)) (PMID 22347399); TG(24:0/18:3(9Z,12Z,15Z)/18:3(6Z,9Z,12Z)) (PMID 22347399); TG(24:0/18:3(9Z,12Z,15Z)/20:2n6) (PMID 22347399); TG(24:0/18:3(9Z,12Z,15Z)/20:3n6) (PMID 22347399); TG(24:0/18:3(9Z,12Z,15Z)/20:4(5Z,8Z,11Z,14Z)) (PMID 22347399); TG(24:0/18:3(9Z,12Z,15Z)/22:2(13Z,16Z)) (PMID 22347399); TG(24:0/18:3(9Z,12Z,15Z)/22:4(7Z,10Z,13Z,16Z)) (PMID 22347399); TG(24:0/18:3(9Z,12Z,15Z)/22:5(4Z,7Z,10Z,13Z,16Z)) (PMID 22347399); TG(24:0/18:3(9Z,12Z,15Z)/18:3(9Z,12Z,15Z)) (PMID 22347399); TG(24:0/18:3(9Z,12Z,15Z)/18:4(6Z,9Z,12Z,15Z)) (PMID 22347399); TG(24:0/18:3(9Z,12Z,15Z)/20:4(8Z,11Z,14Z,17Z)) (PMID 22347399); TG(24:0/18:3(9Z,12Z,15Z)/20:5(5Z,8Z,11Z,14Z,17Z)) (PMID 22347399); TG(24:0/18:3(9Z,12Z,15Z)/22:5(7Z,10Z,13Z,16Z,19Z)) (PMID 22347399); TG(24:0/18:3(9Z,12Z,15Z)/22:6(4Z,7Z,10Z,13Z,16Z,19Z)) (PMID 22347399); TG(24:0/18:3(9Z,12Z,15Z)/O-18:0) (PMID 22347399); TG(24:0/18:4(6Z,9Z,12Z,15Z)/24:0) (PMID 22347399); TG(24:0/18:4(6Z,9Z,12Z,15Z)/14:1(9Z)) (PMID 22347399); TG(24:0/18:4(6Z,9Z,12Z,15Z)/16:1(9Z)) (PMID 22347399); TG(24:0/18:4(6Z,9Z,12Z,15Z)/18:1(11Z)) (PMID 22347399); TG(24:0/18:4(6Z,9Z,12Z,15Z)/18:1(9Z)) (PMID 22347399); TG(24:0/18:4(6Z,9Z,12Z,15Z)/20:1(11Z)) (PMID 22347399); TG(24:0/18:4(6Z,9Z,12Z,15Z)/20:3(5Z,8Z,11Z)) (PMID 22347399); TG(24:0/18:4(6Z,9Z,12Z,15Z)/22:1(13Z)) (PMID 22347399); TG(24:0/18:4(6Z,9Z,12Z,15Z)/24:1(15Z)) (PMID 22347399); TG(24:0/18:4(6Z,9Z,12Z,15Z)/18:2(9Z,12Z)) (PMID 22347399); TG(24:0/18:4(6Z,9Z,12Z,15Z)/18:3(6Z,9Z,12Z)) (PMID 22347399); TG(24:0/18:4(6Z,9Z,12Z,15Z)/20:2n6) (PMID 22347399); TG(24:0/18:4(6Z,9Z,12Z,15Z)/20:3n6) (PMID 22347399); TG(24:0/18:4(6Z,9Z,12Z,15Z)/20:4(5Z,8Z,11Z,14Z)) (PMID 22347399); TG(24:0/18:4(6Z,9Z,12Z,15Z)/22:2(13Z,16Z)) (PMID 22347399); TG(24:0/18:4(6Z,9Z,12Z,15Z)/22:4(7Z,10Z,13Z,16Z)) (PMID 22347399); TG(24:0/18:4(6Z,9Z,12Z,15Z)/22:5(4Z,7Z,10Z,13Z,16Z)) (PMID 22347399); TG(24:0/18:4(6Z,9Z,12Z,15Z)/18:3(9Z,12Z,15Z)) (PMID 22347399); TG(24:0/18:4(6Z,9Z,12Z,15Z)/18:4(6Z,9Z,12Z,15Z)) (PMID 22347399); TG(24:0/18:4(6Z,9Z,12Z,15Z)/20:4(8Z,11Z,14Z,17Z)) (PMID 22347399); TG(24:0/18:4(6Z,9Z,12Z,15Z)/20:5(5Z,8Z,11Z,14Z,17Z)) (PMID 22347399); TG(24:0/18:4(6Z,9Z,12Z,15Z)/22:5(7Z,10Z,13Z,16Z,19Z)) (PMID 22347399); TG(24:0/18:4(6Z,9Z,12Z,15Z)/22:6(4Z,7Z,10Z,13Z,16Z,19Z)) (PMID 22347399); TG(24:0/18:4(6Z,9Z,12Z,15Z)/O-18:0) (PMID 22347399); TG(24:0/20:4(8Z,11Z,14Z,17Z)/24:0) (PMID 22347399); TG(24:0/20:4(8Z,11Z,14Z,17Z)/14:1(9Z)) (PMID 22347399); TG(24:0/20:4(8Z,11Z,14Z,17Z)/16:1(9Z)) (PMID 22347399); TG(24:0/20:4(8Z,11Z,14Z,17Z)/18:1(11Z)) (PMID 22347399); TG(24:0/20:4(8Z,11Z,14Z,17Z)/18:1(9Z)) (PMID 22347399); TG(24:0/20:4(8Z,11Z,14Z,17Z)/20:1(11Z)) (PMID 22347399); TG(24:0/20:4(8Z,11Z,14Z,17Z)/20:3(5Z,8Z,11Z)) (PMID 22347399); TG(24:0/20:4(8Z,11Z,14Z,17Z)/22:1(13Z)) (PMID 22347399); TG(24:0/20:4(8Z,11Z,14Z,17Z)/24:1(15Z)) (PMID 22347399); TG(24:0/20:4(8Z,11Z,14Z,17Z)/18:2(9Z,12Z)) (PMID 22347399); TG(24:0/20:4(8Z,11Z,14Z,17Z)/18:3(6Z,9Z,12Z)) (PMID 22347399); TG(24:0/20:4(8Z,11Z,14Z,17Z)/20:2n6) (PMID 22347399); TG(24:0/20:4(8Z,11Z,14Z,17Z)/20:3n6) (PMID 22347399); TG(24:0/20:4(8Z,11Z,14Z,17Z)/20:4(5Z,8Z,11Z,14Z)) (PMID 22347399); TG(24:0/20:4(8Z,11Z,14Z,17Z)/22:2(13Z,16Z)) (PMID 22347399); TG(24:0/20:4(8Z,11Z,14Z,17Z)/22:4(7Z,10Z,13Z,16Z)) (PMID 22347399); TG(24:0/20:4(8Z,11Z,14Z,17Z)/22:5(4Z,7Z,10Z,13Z,16Z)) (PMID 22347399); TG(24:0/20:4(8Z,11Z,14Z,17Z)/18:3(9Z,12Z,15Z)) (PMID 22347399); TG(24:0/20:4(8Z,11Z,14Z,17Z)/18:4(6Z,9Z,12Z,15Z)) (PMID 22347399); TG(24:0/20:4(8Z,11Z,14Z,17Z)/20:4(8Z,11Z,14Z,17Z)) (PMID 22347399); TG(24:0/20:4(8Z,11Z,14Z,17Z)/20:5(5Z,8Z,11Z,14Z,17Z)) (PMID 22347399); TG(24:0/20:4(8Z,11Z,14Z,17Z)/22:5(7Z,10Z,13Z,16Z,19Z)) (PMID 22347399); TG(24:0/20:4(8Z,11Z,14Z,17Z)/22:6(4Z,7Z,10Z,13Z,16Z,19Z)) (PMID 22347399); TG(24:0/20:4(8Z,11Z,14Z,17Z)/O-18:0) (PMID 22347399); TG(24:0/20:5(5Z,8Z,11Z,14Z,17Z)/24:0) (PMID 22347399); TG(24:0/20:5(5Z,8Z,11Z,14Z,17Z)/14:1(9Z)) (PMID 22347399); TG(24:0/20:5(5Z,8Z,11Z,14Z,17Z)/16:1(9Z)) (PMID 22347399); TG(24:0/20:5(5Z,8Z,11Z,14Z,17Z)/18:1(11Z)) (PMID 22347399); TG(24:0/20:5(5Z,8Z,11Z,14Z,17Z)/18:1(9Z)) (PMID 22347399); TG(24:0/20:5(5Z,8Z,11Z,14Z,17Z)/20:1(11Z)) (PMID 22347399); TG(24:0/20:5(5Z,8Z,11Z,14Z,17Z)/20:3(5Z,8Z,11Z)) (PMID 22347399); TG(24:0/20:5(5Z,8Z,11Z,14Z,17Z)/22:1(13Z)) (PMID 22347399); TG(24:0/20:5(5Z,8Z,11Z,14Z,17Z)/24:1(15Z)) (PMID 22347399); TG(24:0/20:5(5Z,8Z,11Z,14Z,17Z)/18:2(9Z,12Z)) (PMID 22347399); TG(24:0/20:5(5Z,8Z,11Z,14Z,17Z)/18:3(6Z,9Z,12Z)) (PMID 22347399); TG(24:0/20:5(5Z,8Z,11Z,14Z,17Z)/20:2n6) (PMID 22347399); TG(24:0/20:5(5Z,8Z,11Z,14Z,17Z)/20:3n6) (PMID 22347399); TG(24:0/20:5(5Z,8Z,11Z,14Z,17Z)/20:4(5Z,8Z,11Z,14Z)) (PMID 22347399); TG(24:0/20:5(5Z,8Z,11Z,14Z,17Z)/22:2(13Z,16Z)) (PMID 22347399); TG(24:0/20:5(5Z,8Z,11Z,14Z,17Z)/22:4(7Z,10Z,13Z,16Z)) (PMID 22347399); TG(24:0/20:5(5Z,8Z,11Z,14Z,17Z)/22:5(4Z,7Z,10Z,13Z,16Z)) (PMID 22347399); TG(24:0/20:5(5Z,8Z,11Z,14Z,17Z)/18:3(9Z,12Z,15Z)) (PMID 22347399); TG(24:0/20:5(5Z,8Z,11Z,14Z,17Z)/18:4(6Z,9Z,12Z,15Z)) (PMID 22347399); TG(24:0/20:5(5Z,8Z,11Z,14Z,17Z)/20:4(8Z,11Z,14Z,17Z)) (PMID 22347399); TG(24:0/20:5(5Z,8Z,11Z,14Z,17Z)/20:5(5Z,8Z,11Z,14Z,17Z)) (PMID 22347399); TG(24:0/20:5(5Z,8Z,11Z,14Z,17Z)/22:5(7Z,10Z,13Z,16Z,19Z)) (PMID 22347399); TG(24:0/20:5(5Z,8Z,11Z,14Z,17Z)/22:6(4Z,7Z,10Z,13Z,16Z,19Z)) (PMID 22347399); TG(24:0/20:5(5Z,8Z,11Z,14Z,17Z)/O-18:0) (PMID 22347399); TG(24:0/22:5(7Z,10Z,13Z,16Z,19Z)/24:0) (PMID 22347399); TG(24:0/22:5(7Z,10Z,13Z,16Z,19Z)/14:1(9Z)) (PMID 22347399); TG(24:0/22:5(7Z,10Z,13Z,16Z,19Z)/16:1(9Z)) (PMID 22347399); TG(24:0/22:5(7Z,10Z,13Z,16Z,19Z)/18:1(11Z)) (PMID 22347399); TG(24:0/22:5(7Z,10Z,13Z,16Z,19Z)/18:1(9Z)) (PMID 22347399); TG(24:0/22:5(7Z,10Z,13Z,16Z,19Z)/20:1(11Z)) (PMID 22347399); TG(24:0/22:5(7Z,10Z,13Z,16Z,19Z)/20:3(5Z,8Z,11Z)) (PMID 22347399); TG(24:0/22:5(7Z,10Z,13Z,16Z,19Z)/22:1(13Z)) (PMID 22347399); TG(24:0/22:5(7Z,10Z,13Z,16Z,19Z)/24:1(15Z)) (PMID 22347399); TG(24:0/22:5(7Z,10Z,13Z,16Z,19Z)/18:2(9Z,12Z)) (PMID 22347399); TG(24:0/22:5(7Z,10Z,13Z,16Z,19Z)/18:3(6Z,9Z,12Z)) (PMID 22347399); TG(24:0/22:5(7Z,10Z,13Z,16Z,19Z)/20:2n6) (PMID 22347399); TG(24:0/22:5(7Z,10Z,13Z,16Z,19Z)/20:3n6) (PMID 22347399); TG(24:0/22:5(7Z,10Z,13Z,16Z,19Z)/20:4(5Z,8Z,11Z,14Z)) (PMID 22347399); TG(24:0/22:5(7Z,10Z,13Z,16Z,19Z)/22:2(13Z,16Z)) (PMID 22347399); TG(24:0/22:5(7Z,10Z,13Z,16Z,19Z)/22:4(7Z,10Z,13Z,16Z)) (PMID 22347399); TG(24:0/22:5(7Z,10Z,13Z,16Z,19Z)/22:5(4Z,7Z,10Z,13Z,16Z)) (PMID 22347399); TG(24:0/22:5(7Z,10Z,13Z,16Z,19Z)/18:3(9Z,12Z,15Z)) (PMID 22347399); TG(24:0/22:5(7Z,10Z,13Z,16Z,19Z)/18:4(6Z,9Z,12Z,15Z)) (PMID 22347399); TG(24:0/22:5(7Z,10Z,13Z,16Z,19Z)/20:4(8Z,11Z,14Z,17Z)) (PMID 22347399); TG(24:0/22:5(7Z,10Z,13Z,16Z,19Z)/20:5(5Z,8Z,11Z,14Z,17Z)) (PMID 22347399); TG(24:0/22:5(7Z,10Z,13Z,16Z,19Z)/22:5(7Z,10Z,13Z,16Z,19Z)) (PMID 22347399); TG(24:0/22:5(7Z,10Z,13Z,16Z,19Z)/22:6(4Z,7Z,10Z,13Z,16Z,19Z)) (PMID 22347399); TG(24:0/22:5(7Z,10Z,13Z,16Z,19Z)/O-18:0) (PMID 22347399); TG(24:0/22:6(4Z,7Z,10Z,13Z,16Z,19Z)/24:0) (PMID 22347399); TG(24:0/22:6(4Z,7Z,10Z,13Z,16Z,19Z)/14:1(9Z)) (PMID 22347399); TG(24:0/22:6(4Z,7Z,10Z,13Z,16Z,19Z)/16:1(9Z)) (PMID 22347399); TG(24:0/22:6(4Z,7Z,10Z,13Z,16Z,19Z)/18:1(11Z)) (PMID 22347399); TG(24:0/22:6(4Z,7Z,10Z,13Z,16Z,19Z)/18:1(9Z)) (PMID 22347399); TG(24:0/22:6(4Z,7Z,10Z,13Z,16Z,19Z)/20:1(11Z)) (PMID 22347399); TG(24:0/22:6(4Z,7Z,10Z,13Z,16Z,19Z)/20:3(5Z,8Z,11Z)) (PMID 22347399); TG(24:0/22:6(4Z,7Z,10Z,13Z,16Z,19Z)/22:1(13Z)) (PMID 22347399); TG(24:0/22:6(4Z,7Z,10Z,13Z,16Z,19Z)/24:1(15Z)) (PMID 22347399); TG(24:0/22:6(4Z,7Z,10Z,13Z,16Z,19Z)/18:2(9Z,12Z)) (PMID 22347399); TG(24:0/22:6(4Z,7Z,10Z,13Z,16Z,19Z)/18:3(6Z,9Z,12Z)) (PMID 22347399); TG(24:0/22:6(4Z,7Z,10Z,13Z,16Z,19Z)/20:2n6) (PMID 22347399); TG(24:0/22:6(4Z,7Z,10Z,13Z,16Z,19Z)/20:3n6) (PMID 22347399); TG(24:0/22:6(4Z,7Z,10Z,13Z,16Z,19Z)/20:4(5Z,8Z,11Z,14Z)) (PMID 22347399); TG(24:0/22:6(4Z,7Z,10Z,13Z,16Z,19Z)/22:2(13Z,16Z)) (PMID 22347399); TG(24:0/22:6(4Z,7Z,10Z,13Z,16Z,19Z)/22:4(7Z,10Z,13Z,16Z)) (PMID 22347399); TG(24:0/22:6(4Z,7Z,10Z,13Z,16Z,19Z)/22:5(4Z,7Z,10Z,13Z,16Z)) (PMID 22347399); TG(24:0/22:6(4Z,7Z,10Z,13Z,16Z,19Z)/18:3(9Z,12Z,15Z)) (PMID 22347399); TG(24:0/22:6(4Z,7Z,10Z,13Z,16Z,19Z)/18:4(6Z,9Z,12Z,15Z)) (PMID 22347399); TG(24:0/22:6(4Z,7Z,10Z,13Z,16Z,19Z)/20:4(8Z,11Z,14Z,17Z)) (PMID 22347399); TG(24:0/22:6(4Z,7Z,10Z,13Z,16Z,19Z)/20:5(5Z,8Z,11Z,14Z,17Z)) (PMID 22347399); TG(24:0/22:6(4Z,7Z,10Z,13Z,16Z,19Z)/22:5(7Z,10Z,13Z,16Z,19Z)) (PMID 22347399); TG(24:0/22:6(4Z,7Z,10Z,13Z,16Z,19Z)/22:6(4Z,7Z,10Z,13Z,16Z,19Z)) (PMID 22347399); TG(24:0/22:6(4Z,7Z,10Z,13Z,16Z,19Z)/O-18:0) (PMID 22347399); TG(24:0/O-18:0/24:0) (PMID 22347399); TG(24:0/O-18:0/14:1(9Z)) (PMID 22347399); TG(24:0/O-18:0/16:1(9Z)) (PMID 22347399); TG(24:0/O-18:0/18:1(11Z)) (PMID 22347399); TG(24:0/O-18:0/18:1(9Z)) (PMID 22347399); TG(24:0/O-18:0/20:1(11Z)) (PMID 22347399); TG(24:0/O-18:0/20:3(5Z,8Z,11Z)) (PMID 22347399); TG(24:0/O-18:0/22:1(13Z)) (PMID 22347399); TG(24:0/O-18:0/24:1(15Z)) (PMID 22347399); TG(24:0/O-18:0/18:2(9Z,12Z)) (PMID 22347399); TG(24:0/O-18:0/18:3(6Z,9Z,12Z)) (PMID 22347399); TG(24:0/O-18:0/20:2n6) (PMID 22347399); TG(24:0/O-18:0/20:3n6) (PMID 22347399); TG(24:0/O-18:0/20:4(5Z,8Z,11Z,14Z)) (PMID 22347399); TG(24:0/O-18:0/22:2(13Z,16Z)) (PMID 22347399); TG(24:0/O-18:0/22:4(7Z,10Z,13Z,16Z)) (PMID 22347399); TG(24:0/O-18:0/22:5(4Z,7Z,10Z,13Z,16Z)) (PMID 22347399); TG(24:0/O-18:0/18:3(9Z,12Z,15Z)) (PMID 22347399); TG(24:0/O-18:0/18:4(6Z,9Z,12Z,15Z)) (PMID 22347399); TG(24:0/O-18:0/20:4(8Z,11Z,14Z,17Z)) (PMID 22347399); TG(24:0/O-18:0/20:5(5Z,8Z,11Z,14Z,17Z)) (PMID 22347399); TG(24:0/O-18:0/22:5(7Z,10Z,13Z,16Z,19Z)) (PMID 22347399); TG(24:0/O-18:0/22:6(4Z,7Z,10Z,13Z,16Z,19Z)) (PMID 22347399); TG(14:1(9Z)/14:0/14:1(9Z)) (PMID 22347399); TG(14:1(9Z)/14:0/16:1(9Z)) (PMID 22347399); TG(14:1(9Z)/14:0/18:1(11Z)) (PMID 22347399); TG(14:1(9Z)/14:0/18:1(9Z)) (PMID 22347399); TG(14:1(9Z)/14:0/20:1(11Z)) (PMID 22347399); TG(14:1(9Z)/14:0/20:3(5Z,8Z,11Z)) (PMID 22347399); TG(14:1(9Z)/14:0/22:1(13Z)) (PMID 22347399); TG(14:1(9Z)/14:0/24:1(15Z)) (PMID 22347399); TG(14:1(9Z)/14:0/18:2(9Z,12Z)) (PMID 22347399); TG(14:1(9Z)/14:0/18:3(6Z,9Z,12Z)) (PMID 22347399); TG(14:1(9Z)/14:0/20:2n6) (PMID 22347399); TG(14:1(9Z)/14:0/20:3n6) (PMID 22347399); TG(14:1(9Z)/14:0/20:4(5Z,8Z,11Z,14Z)) (PMID 22347399); TG(14:1(9Z)/14:0/22:2(13Z,16Z)) (PMID 22347399); TG(14:1(9Z)/14:0/22:4(7Z,10Z,13Z,16Z)) (PMID 22347399); TG(14:1(9Z)/14:0/22:5(4Z,7Z,10Z,13Z,16Z)) (PMID 22347399); TG(14:1(9Z)/14:0/18:3(9Z,12Z,15Z)) (PMID 22347399); TG(14:1(9Z)/14:0/18:4(6Z,9Z,12Z,15Z)) (PMID 22347399); TG(14:1(9Z)/14:0/20:4(8Z,11Z,14Z,17Z)) (PMID 22347399); TG(14:1(9Z)/14:0/20:5(5Z,8Z,11Z,14Z,17Z)) (PMID 22347399); TG(14:1(9Z)/14:0/22:5(7Z,10Z,13Z,16Z,19Z)) (PMID 22347399); TG(14:1(9Z)/14:0/22:6(4Z,7Z,10Z,13Z,16Z,19Z)) (PMID 22347399); TG(14:1(9Z)/14:0/O-18:0) (PMID 22347399); TG(14:1(9Z)/15:0/14:1(9Z)) (PMID 22347399); TG(14:1(9Z)/15:0/16:1(9Z)) (PMID 22347399); TG(14:1(9Z)/15:0/18:1(11Z)) (PMID 22347399); TG(14:1(9Z)/15:0/18:1(9Z)) (PMID 22347399); TG(14:1(9Z)/15:0/20:1(11Z)) (PMID 22347399); TG(14:1(9Z)/15:0/20:3(5Z,8Z,11Z)) (PMID 22347399); TG(14:1(9Z)/15:0/22:1(13Z)) (PMID 22347399); TG(14:1(9Z)/15:0/24:1(15Z)) (PMID 22347399); TG(14:1(9Z)/15:0/18:2(9Z,12Z)) (PMID 22347399); TG(14:1(9Z)/15:0/18:3(6Z,9Z,12Z)) (PMID 22347399); TG(14:1(9Z)/15:0/20:2n6) (PMID 22347399); TG(14:1(9Z)/15:0/20:3n6) (PMID 22347399); TG(14:1(9Z)/15:0/20:4(5Z,8Z,11Z,14Z)) (PMID 22347399); TG(14:1(9Z)/15:0/22:2(13Z,16Z)) (PMID 22347399); TG(14:1(9Z)/15:0/22:4(7Z,10Z,13Z,16Z)) (PMID 22347399); TG(14:1(9Z)/15:0/22:5(4Z,7Z,10Z,13Z,16Z)) (PMID 22347399); TG(14:1(9Z)/15:0/18:3(9Z,12Z,15Z)) (PMID 22347399); TG(14:1(9Z)/15:0/18:4(6Z,9Z,12Z,15Z)) (PMID 22347399); TG(14:1(9Z)/15:0/20:4(8Z,11Z,14Z,17Z)) (PMID 22347399); TG(14:1(9Z)/15:0/20:5(5Z,8Z,11Z,14Z,17Z)) (PMID 22347399); TG(14:1(9Z)/15:0/22:5(7Z,10Z,13Z,16Z,19Z)) (PMID 22347399); TG(14:1(9Z)/15:0/22:6(4Z,7Z,10Z,13Z,16Z,19Z)) (PMID 22347399); TG(14:1(9Z)/15:0/O-18:0) (PMID 22347399); TG(14:1(9Z)/16:0/14:1(9Z)) (PMID 22347399); TG(14:1(9Z)/16:0/16:1(9Z)) (PMID 22347399); TG(14:1(9Z)/16:0/18:1(11Z)) (PMID 22347399); TG(14:1(9Z)/16:0/18:1(9Z)) (PMID 22347399); TG(14:1(9Z)/16:0/20:1(11Z)) (PMID 22347399); TG(14:1(9Z)/16:0/20:3(5Z,8Z,11Z)) (PMID 22347399); TG(14:1(9Z)/16:0/22:1(13Z)) (PMID 22347399); TG(14:1(9Z)/16:0/24:1(15Z)) (PMID 22347399); TG(14:1(9Z)/16:0/18:2(9Z,12Z)) (PMID 22347399); TG(14:1(9Z)/16:0/18:3(6Z,9Z,12Z)) (PMID 22347399); TG(14:1(9Z)/16:0/20:2n6) (PMID 22347399); TG(14:1(9Z)/16:0/20:3n6) (PMID 22347399); TG(14:1(9Z)/16:0/20:4(5Z,8Z,11Z,14Z)) (PMID 22347399); TG(14:1(9Z)/16:0/22:2(13Z,16Z)) (PMID 22347399); TG(14:1(9Z)/16:0/22:4(7Z,10Z,13Z,16Z)) (PMID 22347399); TG(14:1(9Z)/16:0/22:5(4Z,7Z,10Z,13Z,16Z)) (PMID 22347399); TG(14:1(9Z)/16:0/18:3(9Z,12Z,15Z)) (PMID 22347399); TG(14:1(9Z)/16:0/18:4(6Z,9Z,12Z,15Z)) (PMID 22347399); TG(14:1(9Z)/16:0/20:4(8Z,11Z,14Z,17Z)) (PMID 22347399)